KBase model GCF_000018885.1: Pyruvate metabolism
Organism: Renibacterium salmoninarum ATCC 33209
3 reactions and 3 genes.
The model file names no subsystems; reactions are grouped by the subsystem or pathway that their identifiers have in BiGG, VMH, KEGG or MetaCyc, so a group may be only a fragment of its pathway.

reaction | equation | compartment | EC | gene rule | PMID
(S)-Malate:(acceptor) oxidoreductase | FAD + H+ + L-Malate <-> Oxaloacetate + FADH2 | cytosol | 1.1.5.4 | RSAL33209_RS08415 | -
(S)-Lactate:ferricytochrome-c 2-oxidoreductase | 2 Cytochrome c3+ + L-Lactate <-> Pyruvate + 2 H+ + 2 Cytochrome c2+ | cytosol | 1.1.2.3 | RSAL33209_RS12060 | -
(R)-S-Lactoylglutathione hydrolase | H2O + (R)-S-Lactoylglutathione -> GSH + H+ + D-Lactate | cytosol | 3.1.2.6 | RSAL33209_RS09820 | -